One subsystem of AGORA2 Enterococcus faecalis HIP11704, a genome-scale metabolic model of Enterococcus faecalis HIP11704, version 2.01: 9 reactions and 12 genes.

- D-Glutamate <=> 5-Oxo-D-proline + H2O in the cytosol. D-Glutamate hydro-lyase (cyclizing), encoded by EFHG_RS19250 or WP_002371151.1.
- D-Glutamate <=> L-glutamate in the cytosol. glutamate racemase (EC 5.1.1.3), encoded by 565646.5.2589.peg.
- 2-Oxoglutarate + L-alanine <=> L-glutamate + Pyruvate in the cytosol. L-Alanine Transaminase (EC 2.6.1.2), encoded by 565646.5.2403.peg.
- ATP + L-glutamate + H+ <=> ADP + L-Glutamyl 1-phosphate in the cytosol. ATP:L-glutamate 1-phosphotransferase, encoded by EFHG_RS17500 or WP_002357094.1.
- ATP + L-glutamate + Ammonium => ADP + L-glutamine + H+ + phosphate in the cytosol. Glutamine Synthetase (EC 6.3.1.2), encoded by 565646.5.1045_18.peg.
- 2 L-glutamate + NADP+ <=> 2-Oxoglutarate + L-glutamine + H+ + NADPH in the cytosol. L-Glutamate:NADP+ oxidoreductase (transaminating) (EC 1.4.1.13), encoded by (EFHG_RS12270 or EFHG_RS12170) and unknown gene.
- L-glutamate + H2O + NADP+ <=> 2-Oxoglutarate + H+ + NADPH + Ammonium in the cytosol. glutamate dehydrogenase (NADP) (EC 1.4.1.4), encoded by 565646.5.2311_8.peg.
- 2-Oxoglutarate + L-glutamine + H+ + NADH => 2 L-glutamate + NAD+ in the cytosol. glutamate synthase (NADH2) (EC 1.4.1.13), encoded by 565646.5.1286_2.peg or 565646.5.1306_2.peg.
- 1-Pyrroline-5-carboxylate + 2 H2O + NAD+ => L-glutamate + H+ + NADH in the cytosol. 1-pyrroline-5-carboxylate dehydrogenase (EC 1.5.1.12), no gene assigned.

Subsystem: Glutamate metabolism